Glycerolipid metabolism in Prevotella veroralis
Subsystem of 28137.14 (emmamglass/Bacterial_Pathogens_GENRE_Database), a genome-scale metabolic model of Prevotella veroralis. It holds 4 reactions and 9 genes.
The model file names no subsystems; reactions are grouped by the subsystem or pathway that their identifiers have in BiGG, VMH, KEGG or MetaCyc, so a group may be only a fragment of its pathway.
Gene identifiers with a prefix, such as pfus:ADJ77_07260, appear to be sequence matches in KEGG and can belong to other species.

1. Digalactosyl-diacylglycerol galactohydrolase (rxn15469_c), EC 3.2.1.22
   2,3-Di-O-acyl-1-O-(6-O-alpha-D-galactosyl-beta-D-galactosyl)-D- glycerol + H2O <-> MGDG + alpha-D-Galactose  (cytosol)
   Genes: pfus:ADJ77_07260 or poc:NCTC13071_01506 or rdp:RD2015_1133

2. Phosphatidylglycerol:Membrane-Derived-Oligosaccharide-D-Glucose Glycerophosphotransferase (rxn06850_c), EC 2.7.8.20
   Diglucosyl-diacylglycerol + Phosphatidylglycerol <-> Glycerophosphoglycoglycerolipid + 1,2-Diacyl-sn-glycerol  (cytosol)
   Genes: emar:D1013_12115 or pcx:LPB68_13495

3. ATP:1,2-diacylglycerol 3-phosphotransferase (rxn06139_c), EC 2.7.1.107
   1,2-Diacyl-sn-glycerol + ATP <-> 1,2-diacyl-sn-glycerol 3-phosphate + ADP + H+  (cytosol)
   Genes: pfus:ADJ77_02965 or bfb:VU15_04370

4. Acyl-Coa:1-Acyl-Sn-Glycerol-3-Phosphate 2-O-Acyltransferase (rxn06140_c), EC 2.3.1.51
   CoA + 2 H+ + 1,2-diacyl-sn-glycerol 3-phosphate <-> 1-Acyl-sn-glycerol 3-phosphate + Acyl-CoA  (cytosol)
   Genes: pdn:HMPREF9137_1552 or dai:Desaci_1820

Genes: pfus:ADJ77_07260, poc:NCTC13071_01506, rdp:RD2015_1133, pfus:ADJ77_02965, bfb:VU15_04370, emar:D1013_12115, pcx:LPB68_13495, pdn:HMPREF9137_1552, dai:Desaci_1820